2702.423 (emmamglass/bacterialvaginosis_interactions): Lysine biosynthesis
Organism: Gardnerella vaginalis
3 reactions and 5 genes.
The model file names no subsystems; reactions are grouped by the subsystem or pathway that their identifiers have in BiGG, VMH, KEGG or MetaCyc, so a group may be only a fragment of its pathway.
Gene identifiers with a prefix, such as sgo:SGO_0459, appear to be sequence matches in KEGG and can belong to other species.

- N-Succinyl-L-2,6-diaminopimelate + H2O ⇌ LL-2,6-Diaminopimelate + Succinate in the cytosol. N-Succinyl-LL-2,6-diaminoheptanedioate amidohydrolase (EC 3.5.1.18), encoded by sgo:SGO_0459.
- meso-2,6-Diaminopimelate + ATP + UDP-N-acetylmuramoyl-L-alanyl-D-glutamate → UDP-N-acetylmuramoyl-L-alanyl-D-gamma-glutamyl-meso-2-6-diaminopimelate + ADP + Phosphate + H+ in the cytosol. Udp-N-Acetylmuramoyl-L-Alanyl-D-Glutamate:(L)-Meso-2,6-Diaminoheptanedioate Gamma-Ligase (Adp-Forming) (EC 6.3.2.13), encoded by sanw:G7063_06460 or bad:BAD_1085.
- UDP-N-acetylmuramoyl-L-alanyl-D-gamma-glutamyl-meso-2-6-diaminopimelate + ATP + Ala-Ala ⇌ UDP-N-acetylmuramoyl-L-alanyl-D-glutamyl-6-carboxy-L-lysyl-D-alanyl- D-alanine + ADP + Phosphate + H+ in the cytosol. UDP-N-acetylmuramoyl-L-alanyl-D-glutamyl-meso-2,6-diaminopimeloyl-D-alanyl-D-alanine synthetase (EC 6.3.2.10, 6.3.2.15), encoded by gvg:HMPREF0421_20470 or slac:SKTS_14590.

Genes: gvg:HMPREF0421_20470, slac:SKTS_14590, sgo:SGO_0459, sanw:G7063_06460, bad:BAD_1085